Cardiolipin Biosynthesis CL(i-12:0/i-18:0/a-13:0/i-17:0) (SMP0053030, PW053938)

Organism: Homo sapiens
Category: Disease

Summary
Cardiolipin (CL) is an important component of the inner mitochondrial membrane where it constitutes about 20% of the total lipid composition. It is essential for the optimal function of numerous enzymes that are involved in mitochondrial energy metabolism. (Wikipedia) Cardiolipin biosynthesis occurs mainly in the mitochondria, but there also exists an alternative synthesis route for CDP-diacylglycerol that takes place in the endoplasmic reticulum. This second route may supplement this pathway. All membrane-localized enzymes are coloured dark green in the image. First, dihydroxyacetone phosphate (or glycerone phosphate) from glycolysis is used by the cytosolic enzyme glycerol-3-phosphate dehydrogenase [NAD(+)] to synthesize sn-glycerol 3-phosphate. Second, the mitochondrial outer membrane enzyme glycerol-3-phosphate acyltransferase esterifies an acyl-group to the sn-1 position of sn-glycerol 3-phosphate to form 1-acyl-sn-glycerol 3-phosphate (lysophosphatidic acid or LPA). Third, the enzyme 1-acyl-sn-glycerol-3-phosphate acyltransferase converts LPA into phosphatidic acid (PA or 1,2-diacyl-sn-glycerol 3-phosphate) by esterifying an acyl-group to the sn-2 position of the glycerol backbone. PA is then transferred to the inner mitochondrial membrane to continue cardiolipin synthesis. Fourth, magnesium-dependent phosphatidate cytidylyltransferase catalyzes the conversion of PA into CDP-diacylglycerol. Fifth, CDP-diacylglycerol--glycerol-3-phosphate 3-phosphatidyltransferase synthesizes phosphatidylglycerophosphate (PGP). Sixth, phosphatidylglycerophosphatase and protein-tyrosine phosphatase dephosphorylates PGP to form phosphatidylglycerol (PG). Last, cardiolipin synthase catalyzes the synthesis of cardiolipin by transferring a phosphatidyl group from a second CDP-diacylglycerol to PG. It requires a divalent metal cation cofactor. Newly synthesized cardiolipins undergo remodeling, a process carried out by the enzyme tafazzin. A mutated tafazzin gene disrupts this post-synthetic remodeling and causes Barth syndrome (BTHS), an X-linked human disease (PMID: 16973164). BTHS patients seem to lack acyl specificity and consequently, many potential cardiolipin species can exist (PMID: 16226238).

Reactions
1. NADH + Dihydroxyacetone phosphate + Hydrogen Ion => NAD + Glycerol 3-phosphate; catalyst: Glycerol-3-phosphate dehydrogenase [NAD(+)], cytoplasmic (GPD1)
2. Isododecanoyl-CoA + Glycerol 3-phosphate => Coenzyme A + LPA(i-12:0/0:0); catalyst: Glycerol-3-phosphate acyltransferase 1, mitochondrial (GPAM)
3. LPA(i-12:0/0:0) + Isooctadecanoyl-CoA => Coenzyme A + PA(i-12:0/i-18:0); catalyst: 1-acyl-sn-glycerol-3-phosphate acyltransferase epsilon (AGPAT5)
4. Cytidine triphosphate + PA(i-12:0/i-18:0) => CDP-DG(i-12:0/i-18:0) + Pyrophosphate; catalyst: Phosphatidate cytidylyltransferase 2 (CDS2); EC 2.7.7.41
5. CDP-DG(i-12:0/i-18:0) + Glycerol 3-phosphate => Cytidine monophosphate + PGP(i-12:0/i-18:0); catalyst: CDP-diacylglycerol--glycerol-3-phosphate 3-phosphatidyltransferase, mitochondrial (PGS1); EC 2.7.8.5
6. Water + PGP(i-12:0/i-18:0) => PG(i-12:0/i-18:0) + Phosphate; catalyst: Phosphatidylglycerophosphatase and protein-tyrosine phosphatase 1 (PTPMT1)
7. CDP-DG(a-13:0/i-17:0) + PG(i-12:0/i-18:0) => Cytidine monophosphate + CL(i-12:0/i-18:0/a-13:0/i-17:0); catalyst: Cardiolipin synthase (CRLS1)

Linked pathways
Glycolysis via Dihydroxyacetone phosphate

Proteins
Phosphatidate cytidylyltransferase 2 (CDS2, O95674); Cardiolipin synthase (CRLS1, Q9UJA2); CDP-diacylglycerol--glycerol-3-phosphate 3-phosphatidyltransferase, mitochondrial (PGS1, Q32NB8); Glycerol-3-phosphate acyltransferase 1, mitochondrial (GPAM, Q9HCL2); Glycerol-3-phosphate dehydrogenase [NAD(+)], cytoplasmic (GPD1, P21695); Phosphatidylglycerophosphatase and protein-tyrosine phosphatase 1 (PTPMT1, Q8WUK0); 1-acyl-sn-glycerol-3-phosphate acyltransferase epsilon (AGPAT5, Q9NUQ2)

Metabolites
CDP-DG(a-13:0/i-17:0); CDP-DG(i-12:0/i-18:0); CL(i-12:0/i-18:0/a-13:0/i-17:0); Coenzyme A; Cytidine monophosphate; Cytidine triphosphate; Dihydroxyacetone phosphate; Glycerol 3-phosphate; Hydrogen Ion; Isododecanoyl-CoA; Isooctadecanoyl-CoA; LPA(i-12:0/0:0); NAD; NADH; PA(i-12:0/i-18:0); PG(i-12:0/i-18:0); PGP(i-12:0/i-18:0); Phosphate; Pyrophosphate; Water

References
PMID 16678169, PMID 21173190, PMID 22409430, PMID 18238778, PMID 16460752, PMID 24549054, PMID 7772607, PMID 14702039, PMID 17974005